Novobiocin biosynthesis in Methylococcus capsulatus (strain ATCC 33009 / NCIMB 11132 / Bath)
Subsystem of Path2Models BMID000000141026, a genome-scale metabolic model of Methylococcus capsulatus (strain ATCC 33009 / NCIMB 11132 / Bath). It holds 2 reactions and 3 genes.
The model assigns no subsystems; reactions are grouped by the KEGG pathway of their KEGG reaction, so a group may be only a fragment of its pathway. Arrows are two-way because the pipeline did not curate directions.

1. L-tyrosine:2-oxoglutarate aminotransferase (MNXR32524_i), EC 2.6.1.1, 2.6.1.5, 2.6.1.57, 2.6.1.9
   2-oxoglutarate + L-tyrosine zwitterion ⇌ 3-(4-hydroxyphenyl)pyruvate + L-glutamate  (intracellular)
   Genes: MCA_RS10785 [MCA2202] or hisC [MCA1113] or hisC [MCA1417]

2. Prephenate:NAD+ oxidoreductase(decarboxylating) (MNXR4402_i), EC 1.3.1.12, 1.3.1.43, 1.3.1.52
   prephenate + NAD(+) ⇌ NADH(2-) + CO(2) + 3-(4-hydroxyphenyl)pyruvate  (intracellular)
   Genes: MCA_RS06965 [MCA1416]

Genes: MCA_RS10785, hisC, MCA_RS06965